A KEGG organism pathway
Organism: Georgenia wutianyii (Prokaryotes > Bacteria > Actinomycetota > Georgenia)
Genes are placed on KEGG's reference pathway by orthology. The organism may not use every step.
Only part of this genome's gene assignments is listed here.

## Reaction sequence 1
1. ADP => dADP. dADP + Thioredoxin disulfide + H2O <=> Thioredoxin + ADP (R02017, EC 1.17.4.1). Catalysed by ribonucleoside-diphosphate reductase alpha chain: nrdE (FE251_00220); ribonucleoside-diphosphate reductase beta chain: nrdF (FE251_00225).
2. dADP <=> dATP. ATP + dADP <=> ADP + dATP (R01137, EC 2.7.4.6). Catalysed by nucleoside-diphosphate kinase: FE251_04790.
3. New starting compound: GDP => dGDP. dGDP + Thioredoxin disulfide + H2O <=> GDP + Thioredoxin (R02019, EC 1.17.4.1). Catalysed by ribonucleoside-diphosphate reductase alpha chain: nrdE; ribonucleoside-diphosphate reductase beta chain: nrdF.
4. dGDP <=> dGTP. ATP + dGDP <=> ADP + dGTP (R01857, EC 2.7.4.6). Catalysed by nucleoside-diphosphate kinase: FE251_04790.
5. New starting compound: CDP => dCDP. dCDP + Thioredoxin disulfide + H2O <=> Thioredoxin + CDP (R02024, EC 1.17.4.1). Catalysed by ribonucleoside-diphosphate reductase alpha chain: nrdE; ribonucleoside-diphosphate reductase beta chain: nrdF.
6. dCDP <=> dCTP. ATP + dCDP <=> ADP + dCTP (R02326, EC 2.7.4.6). Catalysed by nucleoside-diphosphate kinase: FE251_04790.
7. New starting compound: UDP <=> dUDP. dUDP + Thioredoxin disulfide + H2O <=> Thioredoxin + UDP (R02018, EC 1.17.4.1). Catalysed by ribonucleoside-diphosphate reductase alpha chain: nrdE; ribonucleoside-diphosphate reductase beta chain: nrdF.
8. dUDP <=> dUTP. ATP + dUDP <=> ADP + dUTP (R02331, EC 2.7.4.6). Catalysed by nucleoside-diphosphate kinase: FE251_04790.

## Reaction sequence 2
1. UDP <=> dUDP. Reaction R02018 (nrdE, nrdF), as in step 7 of reaction sequence 1.
2. dUDP <=> dUTP. Reaction R02331 (FE251_04790), as in step 8 of reaction sequence 1.
3. dUTP => dUMP. dUTP + H2O <=> dUMP + Diphosphate (R02100, EC 3.6.1.23). Catalysed by dUTP diphosphatase: FE251_08670.
4. dUMP => dTMP. dUMP + 5,10-Methylenetetrahydrofolate <=> Dihydrofolate + dTMP (R02101, EC 2.1.1.45). Catalysed by thymidylate synthase: FE251_04170.
5. dTMP => dTDP. ATP + dTMP <=> ADP + dTDP (R02094, EC 2.7.4.9). Catalysed by dTMP kinase: tmk (FE251_01080).
6. dTDP <=> dTTP. ATP + dTDP <=> ADP + dTTP (R02093, EC 2.7.4.6). Catalysed by nucleoside-diphosphate kinase: FE251_04790.

## Reaction sequence 3
1. IMP => Xanthosine 5'-phosphate. IMP + NAD+ + H2O <=> Xanthosine 5'-phosphate + NADH + H+ (R01130, EC 1.1.1.205). Catalysed by IMP dehydrogenase: FE251_12900, guaB (FE251_12915).
2. Xanthosine 5'-phosphate => GMP. ATP + Xanthosine 5'-phosphate + Ammonia <=> AMP + Diphosphate + GMP (R01230, EC 6.3.5.2). Catalysed by GMP synthase (glutamine-hydrolysing): FE251_00825, guaA (FE251_12785). Alternatively: ATP + Xanthosine 5'-phosphate + L-Glutamine + H2O <=> AMP + Diphosphate + GMP + L-Glutamate (R01231, EC 6.3.5.2). Catalysed by GMP synthase (glutamine-hydrolysing): FE251_00825, guaA.
3. GMP <=> GDP. ATP + GMP <=> ADP + GDP (R00332, EC 2.7.4.8). Catalysed by guanylate kinase: FE251_07200.
4. GDP <=> GTP. ATP + GDP <=> ADP + GTP (R00330, EC 2.7.4.6). Catalysed by nucleoside-diphosphate kinase: FE251_04790.

## Reaction sequence 4
1. UMP <=> UDP. ATP + UMP <=> ADP + UDP (R00158, EC 2.7.4.22). Catalysed by uridylate kinase: FE251_04970.
2. UDP <=> UTP. ATP + UDP <=> ADP + UTP (R00156, EC 2.7.4.6). Catalysed by nucleoside-diphosphate kinase: FE251_04790.
3. UTP => CTP. ATP + UTP + Ammonia <=> ADP + Orthophosphate + CTP (R00571, EC 6.3.4.2). Catalysed by CTP synthase: FE251_10515. Alternatively: ATP + UTP + L-Glutamine + H2O <=> ADP + Orthophosphate + CTP + L-Glutamate (R00573, EC 6.3.4.2). Catalysed by CTP synthase: FE251_10515.
4. CTP <=> CDP. ATP + CDP <=> ADP + CTP (R00570, EC 2.7.4.6). Catalysed by nucleoside-diphosphate kinase: FE251_04790.

## Reaction sequence 5
1. IMP => N6-(1,2-Dicarboxyethyl)-AMP. GTP + IMP + L-Aspartate <=> GDP + Orthophosphate + N6-(1,2-Dicarboxyethyl)-AMP (R01135, EC 6.3.4.4). Catalysed by adenylosuccinate synthase: FE251_14375.
2. N6-(1,2-Dicarboxyethyl)-AMP => AMP. N6-(1,2-Dicarboxyethyl)-AMP <=> Fumarate + AMP (R01083, EC 4.3.2.2). Catalysed by adenylosuccinate lyase: purB (FE251_15000).
3. AMP <=> ADP. ATP + AMP <=> 2 ADP (R00127, EC 2.7.4.3). Catalysed by adenylate kinase: FE251_13230.
4. ADP <=> ATP. ATP + NDP <=> ADP + Nucleoside triphosphate (R00331, EC 2.7.4.6). Catalysed by nucleoside-diphosphate kinase: FE251_04790.

## Reaction sequence 6 (genes listed for only part of it)
1. AMP => IMP. Reaction R00181.
2. IMP => Inosine. IMP + H2O <=> Inosine + Orthophosphate (R01126, EC 3.1.3.5). Catalysed by 5'-nucleotidase: FE251_14240; 5'-nucleotidase: FE251_04780; 5'/3'-nucleotidase: FE251_14200.
3. From the substrate of step 1: AMP => Adenosine. AMP + H2O <=> Adenosine + Orthophosphate (R00183, EC 3.1.3.5). Catalysed by 5'-nucleotidase: FE251_14240; 5'-nucleotidase: FE251_04780; 5'/3'-nucleotidase: FE251_14200.
4. Adenosine => Inosine. Adenosine + H2O <=> Inosine + Ammonia (R01560, EC 3.5.4.4). Catalysed by adenosine deaminase: FE251_13420; purine-nucleoside/S-methyl-5'-thioadenosine phosphorylase / adenosine deaminase: pgeF (FE251_05370).
5. Inosine <=> Hypoxanthine. Inosine + Orthophosphate <=> Hypoxanthine + alpha-D-Ribose 1-phosphate (R01863, EC 2.4.2.1). Catalysed by purine-nucleoside phosphorylase: FE251_03960; purine-nucleoside phosphorylase: deoD (FE251_10295); purine-nucleoside/S-methyl-5'-thioadenosine phosphorylase / adenosine deaminase: pgeF.
6. Hypoxanthine => Xanthine. Reaction R01768 or R01769.
7. Xanthine => Urate. Reaction R02103 or R02107.

## Reaction sequence 7 (genes listed for only part of it)
1. GMP => Guanosine. GMP + H2O <=> Guanosine + Orthophosphate (R01227, EC 3.1.3.5). Catalysed by 5'-nucleotidase: FE251_14240; 5'-nucleotidase: FE251_04780; 5'/3'-nucleotidase: FE251_14200.
2. Guanosine <=> Guanine. Guanosine + Orthophosphate <=> Guanine + alpha-D-Ribose 1-phosphate (R02147, EC 2.4.2.1). Catalysed by purine-nucleoside phosphorylase: FE251_03960; purine-nucleoside phosphorylase: deoD; purine-nucleoside/S-methyl-5'-thioadenosine phosphorylase / adenosine deaminase: pgeF.
3. Guanine => Xanthine. Reaction R01676.
4. Xanthine => Urate. Reaction R02103 or R02107.

## Further reactions
Adenine <=> AMP. AMP + Diphosphate <=> Adenine + 5-Phospho-alpha-D-ribose 1-diphosphate (R00190, EC 2.4.2.7). Catalysed by adenine phosphoribosyltransferase: FE251_08280.
Adenine => Hypoxanthine. Adenine + H2O <=> Hypoxanthine + Ammonia (R01244, EC 3.5.4.2). Catalysed by adenine deaminase: FE251_07595.
Hypoxanthine => IMP. IMP + Diphosphate <=> Hypoxanthine + 5-Phospho-alpha-D-ribose 1-diphosphate (R01132, EC 2.4.2.8). Catalysed by hypoxanthine phosphoribosyltransferase: hpt (FE251_13945).
dGTP => Deoxyguanosine. dGTP + H2O <=> Deoxyguanosine + Triphosphate (R01856, EC 3.1.5.1). Catalysed by dGTPase: FE251_05805.
dGMP => Deoxyguanosine. dGMP + H2O <=> Deoxyguanosine + Orthophosphate (R01968, EC 3.1.3.5). Catalysed by 5'-nucleotidase: FE251_14240; 5'-nucleotidase: FE251_04780; 5'/3'-nucleotidase: FE251_14200.
Deoxyguanosine <=> Guanine. Deoxyguanosine + Orthophosphate <=> Guanine + 2-Deoxy-D-ribose 1-phosphate (R01969, EC 2.4.2.1). Catalysed by purine-nucleoside phosphorylase: FE251_03960; purine-nucleoside phosphorylase: deoD.
Guanine => GMP. GMP + Diphosphate <=> Guanine + 5-Phospho-alpha-D-ribose 1-diphosphate (R01229, EC 2.4.2.8). Catalysed by hypoxanthine phosphoribosyltransferase: hpt.
dGMP <=> dGDP. ATP + dGMP <=> ADP + dGDP (R02090, EC 2.7.4.8). Catalysed by guanylate kinase: FE251_07200.
Uracil => UMP. UMP + Diphosphate <=> Uracil + 5-Phospho-alpha-D-ribose 1-diphosphate (R00966, EC 2.4.2.9). Catalysed by uracil phosphoribosyltransferase: FE251_00785; pyrimidine operon attenuation protein / uracil phosphoribosyltransferase: pyrR (FE251_07165).
UMP => Uridine. UMP + H2O <=> Uridine + Orthophosphate (R00963, EC 3.1.3.5). Catalysed by 5'-nucleotidase: FE251_14240; 5'-nucleotidase: FE251_04780; 5'/3'-nucleotidase: FE251_14200.
Uridine => UMP. ATP + Uridine <=> ADP + UMP (R00964, EC 2.7.1.48). Catalysed by uridine kinase: FE251_13890.
Uridine => UMP. GTP + Uridine <=> GDP + UMP (R00968, EC 2.7.1.48). Catalysed by uridine kinase: FE251_13890.
Uridine => Uracil. Uridine + H2O <=> Uracil + D-Ribose (R01080, EC 3.2.2.3). Catalysed by inosine/uridine nucleosidase: FE251_05085.
CMP => Cytidine. CMP + H2O <=> Cytidine + Orthophosphate (R00511, EC 3.1.3.5). Catalysed by 5'-nucleotidase: FE251_14240; 5'-nucleotidase: FE251_04780; 5'/3'-nucleotidase: FE251_14200.
Cytidine => CMP. ATP + Cytidine <=> ADP + CMP (R00513, EC 2.7.1.48). Catalysed by uridine kinase: FE251_13890.
CMP <=> CDP. ATP + CMP <=> ADP + CDP (R00512, EC 2.7.4.25). Catalysed by CMP/dCMP kinase: cmk (FE251_07890).
Cytidine => CMP. GTP + Cytidine <=> GDP + CMP (R00517, EC 2.7.1.48). Catalysed by uridine kinase: FE251_13890.
Cytidine => Uridine. Cytidine + H2O <=> Uridine + Ammonia (R01878, EC 3.5.4.5). Catalysed by cytidine deaminase: FE251_12530.
dUMP => dUDP. ATP + dUMP <=> ADP + dUDP (R02098, EC 2.7.4.9). Catalysed by dTMP kinase: tmk.
dUMP => Deoxyuridine. dUMP + H2O <=> Deoxyuridine + Orthophosphate (R02102, EC 3.1.3.5). Catalysed by 5'-nucleotidase: FE251_14240; 5'-nucleotidase: FE251_04780; 5'/3'-nucleotidase: FE251_14200.
Deoxyuridine => dUMP. ATP + Deoxyuridine <=> ADP + dUMP (R02099, EC 2.7.1.21). Catalysed by thymidine kinase: FE251_02620, FE251_08695.
dCMP => Deoxycytidine. dCMP + H2O <=> Deoxycytidine + Orthophosphate (R01664, EC 3.1.3.5). Catalysed by 5'-nucleotidase: FE251_14240; 5'-nucleotidase: FE251_04780; 5'/3'-nucleotidase: FE251_14200.
dCMP <=> dCDP. ATP + dCMP <=> ADP + dCDP (R01665, EC 2.7.4.25). Catalysed by CMP/dCMP kinase: cmk.
Deoxycytidine => Deoxyuridine. Deoxycytidine + H2O <=> Deoxyuridine + Ammonia (R02485, EC 3.5.4.5). Catalysed by cytidine deaminase: FE251_12530.
dCTP => dUTP. dCTP + H2O <=> dUTP + Ammonia (R02325, EC 3.5.4.13). Catalysed by dCTP deaminase: FE251_14825.
dTMP => Thymidine. dTMP + H2O <=> Thymidine + Orthophosphate (R01569, EC 3.1.3.5). Catalysed by 5'-nucleotidase: FE251_14240; 5'-nucleotidase: FE251_04780; 5'/3'-nucleotidase: FE251_14200.
Thymidine => dTMP. ATP + Thymidine <=> ADP + dTMP (R01567, EC 2.7.1.21). Catalysed by thymidine kinase: FE251_02620, FE251_08695.
Thymidine <=> Thymine. Thymidine + Orthophosphate <=> Thymine + 2-Deoxy-D-ribose 1-phosphate (R01570, EC 2.4.2.4). Catalysed by thymidine phosphorylase: FE251_12525.
Inosine => Hypoxanthine. Inosine + H2O <=> Hypoxanthine + D-Ribose (R01770, EC 3.2.2.2). Catalysed by inosine/uridine nucleosidase: FE251_05085.
Adenosine <=> Adenine. Adenosine + Orthophosphate <=> Adenine + alpha-D-Ribose 1-phosphate (R01561, EC 2.4.2.1). Catalysed by purine-nucleoside phosphorylase: FE251_03960; purine-nucleoside phosphorylase: deoD; purine-nucleoside/S-methyl-5'-thioadenosine phosphorylase / adenosine deaminase: pgeF.
Xanthine => Xanthosine 5'-phosphate. Xanthosine 5'-phosphate + Diphosphate <=> Xanthine + 5-Phospho-alpha-D-ribose 1-diphosphate (R02142, EC 2.4.2.8). Catalysed by hypoxanthine phosphoribosyltransferase: hpt.
Xanthosine 5'-phosphate => Xanthosine. Xanthosine 5'-phosphate + H2O <=> Xanthosine + Orthophosphate (R02719, EC 3.1.3.5). Catalysed by 5'-nucleotidase: FE251_14240; 5'-nucleotidase: FE251_04780; 5'/3'-nucleotidase: FE251_14200.
Xanthosine <=> Xanthine. Xanthosine + Orthophosphate <=> Xanthine + alpha-D-Ribose 1-phosphate (R02297, EC 2.4.2.1). Catalysed by purine-nucleoside phosphorylase: FE251_03960; purine-nucleoside phosphorylase: deoD.
ATP => dATP. ATP + Formate <=> dATP + CO2 + H2O (R11634, EC 1.1.98.6). Catalysed by ribonucleoside-triphosphate reductase (formate): FE251_08795.
GTP => dGTP. GTP + Formate <=> dGTP + CO2 + H2O (R11633, EC 1.1.98.6). Catalysed by ribonucleoside-triphosphate reductase (formate): FE251_08795.
UTP => dUTP. UTP + Formate <=> dUTP + CO2 + H2O (R11635, EC 1.1.98.6). Catalysed by ribonucleoside-triphosphate reductase (formate): FE251_08795.
CTP => dCTP. CTP + Formate <=> dCTP + CO2 + H2O (R11636, EC 1.1.98.6). Catalysed by ribonucleoside-triphosphate reductase (formate): FE251_08795.
XTP => Xanthosine 5'-phosphate. XTP + H2O <=> Xanthosine 5'-phosphate + Diphosphate (R02720, EC 3.6.1.66). Catalysed by XTP/dITP diphosphohydrolase: rdgB (FE251_03625).
dIDP <=> dITP. ATP + dIDP <=> ADP + dITP (R03530, EC 2.7.4.6). Catalysed by nucleoside-diphosphate kinase: FE251_04790.
dITP => 2'-Deoxyinosine 5'-phosphate. dITP + H2O <=> 2'-Deoxyinosine 5'-phosphate + Diphosphate (R03531, EC 3.6.1.66). Catalysed by XTP/dITP diphosphohydrolase: rdgB.
2'-Deoxyinosine 5'-phosphate => Deoxyinosine. 2'-Deoxyinosine 5'-phosphate + H2O <=> Deoxyinosine + Orthophosphate (R12958, EC 3.1.3.5). Catalysed by 5'-nucleotidase: FE251_14240; 5'-nucleotidase: FE251_04780; 5'/3'-nucleotidase: FE251_14200.
Deoxyinosine <=> Hypoxanthine. Deoxyinosine + Orthophosphate <=> Hypoxanthine + 2-Deoxy-D-ribose 1-phosphate (R02748, EC 2.4.2.1). Catalysed by purine-nucleoside phosphorylase: FE251_03960; purine-nucleoside phosphorylase: deoD.
IDP <=> ITP. ATP + IDP <=> ADP + ITP (R00722, EC 2.7.4.6). Catalysed by nucleoside-diphosphate kinase: FE251_04790.
dAMP <=> dADP. ATP + dAMP <=> ADP + dADP (R01547, EC 2.7.4.3). Catalysed by adenylate kinase: FE251_13230.
dAMP => Deoxyadenosine. dAMP + H2O <=> Deoxyadenosine + Orthophosphate (R02088, EC 3.1.3.5). Catalysed by 5'-nucleotidase: FE251_14240; 5'-nucleotidase: FE251_04780; 5'/3'-nucleotidase: FE251_14200.
Deoxyadenosine => Deoxyinosine. Deoxyadenosine + H2O <=> Deoxyinosine + Ammonia (R02556, EC 3.5.4.4). Catalysed by adenosine deaminase: FE251_13420.
Deoxyadenosine <=> Adenine. Deoxyadenosine + Orthophosphate <=> Adenine + 2-Deoxy-D-ribose 1-phosphate (R02557, EC 2.4.2.1). Catalysed by purine-nucleoside phosphorylase: FE251_03960; purine-nucleoside phosphorylase: deoD.

The pathway described above: Nucleotide metabolism - Georgenia wutianyii
KEGG pathway gez01232
Class: Pathway map

## Modules complete in this genome
Adenine ribonucleotide biosynthesis, IMP => ADP,ATP (M00049)
Guanine ribonucleotide biosynthesis, IMP => GDP,GTP (M00050)
Pyrimidine ribonucleotide biosynthesis, UMP => UDP/UTP,CDP/CTP (M00052)
Deoxyribonucleotide biosynthesis, ADP/GDP/CDP/UDP => dATP/dGTP/dCTP/dUTP (M00053)
Pyrimidine deoxyribonucleotide biosynthesis, UDP => dTTP (M00938)
